One subsystem of 32019.101 (emmamglass/PATHGENN), a genome-scale metabolic model of Campylobacter fetus subsp. fetus: 3 reactions and 1 gene.
The model file names no subsystems; reactions are grouped by the subsystem or pathway that their identifiers have in BiGG, VMH, KEGG or MetaCyc, so a group may be only a fragment of its pathway.

reaction | equation | compartment | EC | gene rule | PMID
(-)-Limonene,NADPH:oxygen oxidoreductase (6-hydroxylating) | Limonene + NADPH + O2 + H+ => (-)-trans-Carveol + H2O + NADP | cytosol | 1.14.13.48 | ag:AAC25032 | -
Carveol Dehydrogenase | NADP + (-)-trans-Carveol <=> Carvol + NADPH + H+ | cytosol | 1.1.1.243 | ag:AAC25032 | -
(-)-Limonene,NADPH:oxygen oxidoreductase (7-hydroxylating) | NADPH + O2 + H+ + Limonene => Perillyl alcohol + H2O + NADP | cytosol | 1.14.13.49 | ag:AAC25032 | -

Subsystem: Monoterpenoid biosynthesis